One subsystem of Path2Models BMID000000142216, a genome-scale metabolic model of Streptomyces davawensis JCM 4913: 19 reactions and 27 genes.
The model assigns no subsystems; reactions are grouped by the KEGG pathway of their KEGG reaction, so a group may be only a fragment of its pathway. Arrows are two-way because the pipeline did not curate directions.

1. D-fructose-1,6-bisphosphate D-glyceraldehyde-3-phosphate-lyase (glycerone-phosphate-forming), EC 4.1.2.13
   D-fructofuranose 1,6-bisphosphate(4-) ⇌ D-glyceraldehyde 3-phosphate + glycerone phosphate  (intracellular)
   Genes: BN159_4214 or BN159_7889

2. D-glyceraldehyde-3-phosphate:NAD+ oxidoreductase (phosphorylating), EC 1.2.1.12, 1.2.1.13, 1.2.1.59
   H(+) + NADH(2-) + 3-phosphonato-D-glyceroyl phosphate(4-) ⇌ D-glyceraldehyde 3-phosphate + NAD(+) + phosphate  (intracellular)
   Genes: BN159_0763 or BN159_6535

3. D-glyceraldehyde-3-phosphate aldose-ketose-isomerase, EC 5.3.1.1
   glycerone phosphate ⇌ D-glyceraldehyde 3-phosphate  (intracellular)
   Genes: BN159_6537

4. Sedoheptulose-7-phosphate:D-glyceraldehyde-3-phosphate glycolaldehyde transferase, EC 2.2.1.1
   sedoheptulose 7-phosphate(2-) + D-glyceraldehyde 3-phosphate ⇌ D-xylulose 5-phosphate(2-) + D-ribose 5-phosphate  (intracellular)
   Genes: BN159_1806 or BN159_1925 or BN159_6555

5. D-ribose-5-phosphate aldose-ketose-isomerase, EC 5.3.1.20, 5.3.1.6
   D-ribulose 5-phosphate(2-) ⇌ D-ribose 5-phosphate  (intracellular)
   Genes: BN159_5664 or BN159_7567

6. D-Ribulose-5-phosphate 3-epimerase, EC 5.1.3.1
   D-xylulose 5-phosphate(2-) ⇌ D-ribulose 5-phosphate(2-)  (intracellular)
   Genes: BN159_7119

7. D-Fructose 6-phosphate:D-glyceraldehyde-3-phosphate glycolaldehyde transferase, EC 2.2.1.1
   D-xylulose 5-phosphate(2-) + D-erythrose 4-phosphate(2-) ⇌ D-glyceraldehyde 3-phosphate + beta-D-fructofuranose 6-phosphate(2-)  (intracellular)
   Genes: BN159_1806 or BN159_1925 or BN159_6555

8. D-glyceraldehyde-3-phosphate:NADP+ oxidoreductase (phosphorylating), EC 1.2.1.13, 1.2.1.59
   H(+) + 3-phosphonato-D-glyceroyl phosphate(4-) + NADPH ⇌ NADP(+) + D-glyceraldehyde 3-phosphate + phosphate  (intracellular)
   Genes: BN159_0763 or BN159_6535

9. (S)-malate:NADP+ oxidoreductase, EC 1.1.1.299, 1.1.1.82
   H(+) + oxaloacetate + NADPH ⇌ NADP(+) + (S)-malate  (intracellular)
   Genes: BN159_3592

10. (S)-malate:NAD+ oxidoreductase, EC 1.1.1.299, 1.1.1.37, 1.1.1.38
   H(+) + NADH(2-) + oxaloacetate ⇌ NAD(+) + (S)-malate  (intracellular)
   Genes: BN159_3592

11. (S)-malate:NAD+ oxidoreductase (decarboxylating), EC 1.1.1.38, 1.1.1.39, 1.1.1.40, 4.1.1.3
   NAD(+) + (S)-malate ⇌ NADH(2-) + CO(2) + pyruvate  (intracellular)
   Genes: BN159_3104 or BN159_5336

12. phosphate:oxaloacetate carboxy-lyase (adding phosphate;phosphoenolpyruvate-forming), EC 4.1.1.31
   H(+) + oxaloacetate + phosphate ⇌ CO(2) + H2O + phosphoenolpyruvate  (intracellular)
   Genes: BN159_5146 or BN159_3419

13. ATP:oxaloacetate carboxy-lyase (transphosphorylating;phosphoenolpyruvate-forming), EC 4.1.1.49
   CO(2) + ADP + phosphoenolpyruvate ⇌ ATP + oxaloacetate  (intracellular)
   Genes: BN159_3419 or BN159_5146

14. L-Aspartate:2-oxoglutarate aminotransferase, EC 2.6.1.1
   oxaloacetate + L-glutamate ⇌ 2-oxoglutarate + L-aspartate(1-)  (intracellular)
   Genes: BN159_5869

15. L-Alanine:2-oxoglutarate aminotransferase, EC 2.6.1.2
   pyruvate + L-glutamate ⇌ 2-oxoglutarate + L-alanine zwitterion  (intracellular)
   Genes: BN159_2080 or BN159_3411 or BN159_6772

16. ATP:pyruvate,phosphate phosphotransferase, EC 2.7.9.1
   pyruvate + ATP + phosphate ⇌ H(+) + diphosphate(3-) + AMP + phosphoenolpyruvate  (intracellular)
   Genes: BN159_5828 or BN159_8147

17. D-Fructose-1,6-bisphosphate 1-phosphohydrolase, EC 3.1.3.11
   H2O + D-fructofuranose 1,6-bisphosphate(4-) ⇌ beta-D-fructofuranose 6-phosphate(2-) + phosphate  (intracellular)
   Genes: BN159_3347 or BN159_2984 or BN159_6317 or BN159_7371

18. Sedoheptulose 1,7-bisphosphate D-glyceraldehyde-3-phosphate-lyase, EC 4.1.2.-, 4.1.2.13
   D-erythrose 4-phosphate(2-) + glycerone phosphate ⇌ sedoheptulose 1,7-bisphosphate(4-)  (intracellular)
   Genes: BN159_4214 or BN159_7889

19. ATP:3-phospho-D-glycerate 1-phosphotransferase, EC 2.7.2.3
   3-phosphonato-D-glyceroyl phosphate(4-) + ADP ⇌ 3-phospho-D-glycerate + ATP  (intracellular)
   Genes: BN159_6536

Subsystem: Carbon fixation in photosynthetic organisms